One subsystem of lb-wt_exponential_phaseContext_Model (extrevaro/e-merlin), a genome-scale metabolic model of Pseudomonas putida KT2440: 21 reactions and 21 genes.
The model file names no subsystems; reactions are grouped by the subsystem or pathway that their identifiers have in BiGG, VMH, KEGG or MetaCyc, so a group may be only a fragment of its pathway.

reaction | equation | compartment | EC | gene rule | PMID
1,2-dihydrodihydroxybenzoate dehydrogenase | Cis-1,2-Dihydroxycyclohexa-3,5-diene-1-carboxylate + NAD+ → CO2 + Catechol + NADH | cytosol | 1.3.1.25 | PP_3164 or pWW0_099 | -
Catechol 1,2-dioxygenase; | Catechol + O2 → Cis,cis-Muconate + 2 H+ | cytosol | 1.13.11.1 | PP_3166 or PP_3713 | -
Muconate cycloisomerase | Cis,cis-Muconate + H+ ⇌ Mucolactone | cytosol | 5.5.1.1 | PP_3715 | -
Mucolactone isomerase | Mucolactone ⇌ 5-Oxo-4,5-dihydrofuran-2-acetate | cytosol | 5.3.3.4 | PP_3714 | -
3-oxoadipate enol-lactone hydrolase | 5-Oxo-4,5-dihydrofuran-2-acetate + H2O → 3-Oxoadipate + H+ | cytosol | 3.1.1.24 | PP_1380 | -
3-oxoadipate CoA-transferase | 3-Oxoadipate + Succinyl-CoA → 3-Oxoadipyl-CoA + Succinate | cytosol | 2.8.3.6 | PP_3951 and PP_3952 | -
Feruloyl coenzyme A synthetase  AMP forming | 3,4-Dihydroxy-trans-cinnamate + ATP C10H12N5O13P3 + CoA → AMP C10H12N5O7P + Caffeoyl-CoA + Diphosphate | cytosol | 6.2.1.12 | PP_3356 | -
Enoyl CoA hydratasealdolase | Caffeoyl-CoA + H2O → 3,4-dihydroxybenzaldehyde + Acetyl-CoA | cytosol | - | PP_3358 | -
Vanillin NAD oxidoreductase  34dhbald | 3,4-dihydroxybenzaldehyde + H2O + NAD+ → 3,4-Dihydroxybenzoate + 2 H+ + NADH | cytosol | - | PP_3357 | -
Protocatechuate 3 4 dioxygenase | 3,4-Dihydroxybenzoate + O2 → Cis,cis-Butadiene-1,2,4-tricarboxylate + 2 H+ | cytosol | 1.13.11.3 | PP_4655 and PP_4656 | -
3 carboxy cis cis muconate cycloisomerase | Cis,cis-Butadiene-1,2,4-tricarboxylate + H+ → 4-Carboxymuconolactone | cytosol | 5.5.1.2 | PP_1379 | -
4-CARBOXYMUCONOLACTONE-DECARBOXYLASE-RXN | 4-Carboxymuconolactone + H+ → 5-Oxo-4,5-dihydrofuran-2-acetate + CO2 | cytosol | 4.1.1.44 | PP_1381 or PP_3648 | -
Dehydroshikimate dehydratase | 3-Dehydroshikimate → 3,4-Dihydroxybenzoate + H2O | cytosol | 4.2.1.118 | PP_2554 | -
Coniferyl alcohol dehydrogenase | Coniferol + NAD+ → Coniferyl aldehyde + H+ + NADH | cytosol | - | PP_2426 | -
Coniferyl aldehyde dehydrogenase | Coniferyl aldehyde + H2O + NAD+ → Ferulate + 2 H+ + NADH | cytosol | 1.2.1.68 | PP_5120 | -
Feruloyl coenzyme A synthetase  AMP forming | ATP C10H12N5O13P3 + CoA + Ferulate → AMP C10H12N5O7P + Feruloyl-CoA + Diphosphate | cytosol | 6.2.1.12, 6.2.1.34 | PP_3356 | -
Enoyl coa hydratasealdolase | Feruloyl-CoA + H2O → Acetyl-CoA + Vanillin | cytosol | 4.1.2.41 | PP_3358 | -
VanillinNAD oxidoreductase | H2O + NAD+ + Vanillin → 2 H+ + NADH + Vanillate | cytosol | 1.2.1.67 | PP_3357 | -
4-Coumarate:Coa Ligase (AMP-Forming) | Trans 4 Hydroxycinnamate C9H7O3 + ATP C10H12N5O13P3 + CoA → P coumaroyl CoA C30H38N7O18P3S1 + AMP C10H12N5O7P + Diphosphate | cytosol | 6.2.1.12 | PP_3356 | -
Enoyl CoA hydratasealdolase | P coumaroyl CoA C30H38N7O18P3S1 + H2O → 4-Hydroxybenzaldehyde + Acetyl-CoA | cytosol | - | PP_3358 | -
4 hydroxybenzoate NADPHoxygen oxidoreductase  3 hydroxylating | 4-Hydroxybenzoate + H+ + O2 + NADPH → 3,4-Dihydroxybenzoate + H2O + NADP+ | cytosol | 1.14.13.2, 1.14.13.33 | PP_3537 | -

Genes: PP_3164, pWW0_099, PP_3358, PP_3356, PP_3166, PP_3713, PP_2554, PP_3715, PP_1379, PP_3714, PP_1380, PP_4655, PP_4656, PP_3357, PP_2426, PP_5120, PP_3951, PP_3952, PP_1381, PP_3648, PP_3537

Subsystem: Aromatic Compounds Degradation, B Ketoadipate pathway